Glycine and Serine Metabolism in an organism or community that the file does not name
Subsystem of SRR9274755.asm1 (Gibbons-Lab/2021_microbiome_course_data), a genome-scale metabolic model of an organism or community that the file does not name. It holds 14 reactions and 17 genes.
The model file names no subsystems; reactions are grouped by the subsystem or pathway that their identifiers have in BiGG, VMH, KEGG or MetaCyc, so a group may be only a fragment of its pathway.

- (S)-2-Hydroxyglutarate + NAD+ ⇌ 2-Oxoglutarate + H+ + NADH in the cytosol. (S)-alpha-hydroxyglutarate dehydrogenase (EC 1.1.1.272, 1.1.1.399), encoded by k141_126_15.
- NADP+ + D-Serine ⇌ 2-Aminomalonate semialdehyde + H+ + NADPH in the cytosol. D-serine dehydrogenase, encoded by k141_92_13.
- NADP+ + L-Serine ⇌ 2-Aminomalonate semialdehyde + H+ + NADPH in the cytosol. L-serine dehydrogenase (EC 1.1.1.276), encoded by k141_92_13.
- ATP + (R)-Glycerate → D-Glycerate 2-phosphate + ADP + H+ in the cytosol. Glycerate kinase (EC 2.7.1.165, 2.7.1.31), encoded by k141_9_38.
- L-Aspartate 4-semialdehyde + H+ + NADH → L-Homoserine + NAD+ in the cytosol. Homoserine dehydrogenase  NADH   irreversible (EC 1.1.1.3), encoded by k141_100_128.
- 3-Phospho-D-glycerate + NAD+ → 3-Phosphohydroxypyruvate + H+ + NADH in the cytosol. Phosphoglycerate dehydrogenase (EC 1.1.1.95), encoded by k141_126_15 or k141_30_58 or k141_65_87 or k141_92_26.
- 3-Phosphohydroxypyruvate + L-Glutamate → 2-Oxoglutarate + O-Phospho-L-serine in the cytosol. Phosphoserine transaminase (EC 2.6.1.52), encoded by k141_116_26 or k141_30_59.
- H2O + O-Phospho-L-serine → Phosphate + L-Serine in the cytosol. Phosphoserine phosphatase (L-serine) (EC 3.1.3.3), encoded by k141_83_18.
- L-Serine + 5,6,7,8-Tetrahydrofolate ⇌ Glycine + H2O + 5,10-Methylenetetrahydrofolate in the cytosol. Glycine hydroxymethyltransferase, reversible (EC 2.1.2.1), encoded by k141_81_30.
- Acetyl-CoA + Glycine ⇌ L-2-Amino-3-oxobutanoate + CoA in the cytosol. Glycine C-acetyltransferase (EC 2.3.1.29, 2.3.1.37), encoded by k141_65_12.
- 4-Hydroxy-L-threonine ⇌ Glycolaldehyde + Glycine in the cytosol. 4-hydroxy-L-threonine aldolase, no gene assigned.
- L-Serine → Ammonium + Pyruvate in the cytosol. L-serine deaminase (EC 4.3.1.15, 4.3.1.17, 4.3.1.19), encoded by k141_126_33 or k141_8_11.
- D-Serine → Ammonium + Pyruvate in the cytosol. D-serine deaminase (EC 4.3.1.18), encoded by k141_8_11.
- NAD+ + L-Threonine → L-2-Amino-3-oxobutanoate + H+ + NADH in the cytosol. L-threonine dehydrogenase (EC 1.1.1.103), encoded by k141_61_2 or k141_65_13 or k141_79_163.